One subsystem of AGORA2 Escherichia coli 2 4168, a genome-scale metabolic model of Escherichia coli 2 4168, version 2.01: 4 reactions and 3 genes.

reaction | equation | compartment | EC | gene rule | PMID
Dimethylallyltranstransferase | Dimethylallyl diphosphate + Isopentenyl diphosphate → Geranyl diphosphate + Diphosphate | cytosol | 2.5.1.1 | unknown genes and EC24168_RS11555 and EC24168_RS20750 | -
Geranyltranstransferase | Geranyl diphosphate + Isopentenyl diphosphate → Farnesyl diphosphate + Diphosphate | cytosol | 2.5.1.10 | unknown genes and EC24168_RS11555 and EC24168_RS20750) or EC24168_RS20750 | -
Farnesyltranstransferase | Farnesyl diphosphate + Isopentenyl diphosphate → 2-trans,6-trans,10-trans-geranylgeranyl diphosphate(3-) + Diphosphate | cytosol | 2.5.1.29 | EC24168_RS11555 | -
Farnesyltranstransferase (Trans, Trans, Cis-Geranylgeranyl Diphosphate-Generating) | Farnesyl diphosphate + Isopentenyl diphosphate → Diphosphate + trans,trans,cis-Geranylgeranyl diphosphate | cytosol | 2.5.1.- | EC24168_RS05085 | -

Genes: EC24168_RS11555, EC24168_RS20750, EC24168_RS05085

Subsystem: Cholesterol metabolism